One subsystem of KBase model GCF_000981765.1, a genome-scale metabolic model of Kangiella geojedonensis: 4 reactions and 4 genes.
The model file names no subsystems; reactions are grouped by the subsystem or pathway that their identifiers have in BiGG, VMH, KEGG or MetaCyc, so a group may be only a fragment of its pathway.

- APS + trdrd → AMP + H+ + Sulfite + trdox in the cytosol. AMP,sulfite:thioredoxin-disulfide oxidoreductase(adenosine-5'-phosphosulfate-forming) (EC 1.8.4.10), encoded by TQ33_RS06525.
- HCN + H2S2O3 ⇌ H+ + Sulfite + Thiocyanate in the cytosol. thiosulfate:cyanide sulfurtranserase (EC 2.8.1.1), encoded by TQ33_RS00235.
- 3 H2O + 3 NADP + H2S ⇌ 3 NADPH + 3 H+ + Sulfite in the cytosol. hydrogen-sulfide:NADP+ oxidoreductase (EC 1.8.1.2, 1.8.2.2), encoded by TQ33_RS06535 and TQ33_RS06530.
- 3-phosphoadenylylsulfate + trdrd → Adenosine 3-5-bisphosphate + H+ + Sulfite + trdox in the cytosol. adenosine 3',5'-bisphosphate,sulfite:oxidized-thioredoxin oxidoreductase (3'-phosphoadenosine-5'-phosphosulfate -forming) (EC 1.8.4.8), encoded by TQ33_RS06525.

Genes: TQ33_RS06525, TQ33_RS00235, TQ33_RS06535, TQ33_RS06530

Subsystem: Sulfur metabolism